A KEGG organism pathway
Organism: Clostridium pasteurianum BC1 (Prokaryotes > Bacteria > Clostridia > Clostridium)
Projected from a reference pathway through KEGG orthologs, so not all of it need apply to this organism.

Reaction sequence 1
1) D-Fructose 6-phosphate => D-Glucosamine 6-phosphate. L-Glutamine + D-Fructose 6-phosphate <=> L-Glutamate + D-Glucosamine 6-phosphate (R00768, EC 2.6.1.16). Catalysed by glutamine---fructose-6-phosphate transaminase (isomerizing): Clopa_1348.
2) D-Glucosamine 6-phosphate <=> alpha-D-Glucosamine 1-phosphate. alpha-D-Glucosamine 1-phosphate <=> D-Glucosamine 6-phosphate (R02060, EC 5.4.2.10). Catalysed by phosphoglucosamine mutase: Clopa_4440.
3) alpha-D-Glucosamine 1-phosphate => N-Acetyl-alpha-D-glucosamine 1-phosphate. Acetyl-CoA + alpha-D-Glucosamine 1-phosphate <=> CoA + N-Acetyl-alpha-D-glucosamine 1-phosphate (R05332, EC 2.3.1.157). Catalysed by bifunctional UDP-N-acetylglucosamine pyrophosphorylase / glucosamine-1-phosphate N-acetyltransferase: Clopa_4593.
4) N-Acetyl-alpha-D-glucosamine 1-phosphate => UDP-N-acetyl-alpha-D-glucosamine. UTP + N-Acetyl-alpha-D-glucosamine 1-phosphate <=> Diphosphate + UDP-N-acetyl-alpha-D-glucosamine (R00416, EC 2.7.7.23). Catalysed by bifunctional UDP-N-acetylglucosamine pyrophosphorylase / glucosamine-1-phosphate N-acetyltransferase: Clopa_4593.
5) UDP-N-acetyl-alpha-D-glucosamine => UDP-N-acetyl-3-(1-carboxyvinyl)-D-glucosamine. Phosphoenolpyruvate + UDP-N-acetyl-alpha-D-glucosamine <=> UDP-N-acetyl-3-(1-carboxyvinyl)-D-glucosamine + Orthophosphate (R00660, EC 2.5.1.7). Catalysed by UDP-N-acetylglucosamine 1-carboxyvinyltransferase: Clopa_4376, Clopa_4782.
6) UDP-N-acetyl-3-(1-carboxyvinyl)-D-glucosamine => UDP-N-acetylmuramate. UDP-N-acetylmuramate + NAD+ <=> UDP-N-acetyl-3-(1-carboxyvinyl)-D-glucosamine + NADH + H+ (R03191, EC 1.3.1.98). Catalysed by UDP-N-acetylmuramate dehydrogenase: Clopa_3582. Alternatively: UDP-N-acetylmuramate + NADP+ <=> UDP-N-acetyl-3-(1-carboxyvinyl)-D-glucosamine + NADPH + H+ (R03192, EC 1.3.1.98). Catalysed by UDP-N-acetylmuramate dehydrogenase: Clopa_3582.

Reaction sequence 2
1) alpha-D-Glucose => alpha-D-Glucose 6-phosphate. ATP + alpha-D-Glucose <=> ADP + alpha-D-Glucose 6-phosphate (R01786, EC 2.7.1.2). Catalysed by glucokinase: Clopa_3905, Clopa_3919, Clopa_3927.
2) alpha-D-Glucose 6-phosphate <=> D-Glucose 1-phosphate. D-Glucose 1-phosphate <=> alpha-D-Glucose 6-phosphate (R00959, EC 5.4.2.2). Catalysed by phosphoglucomutase: Clopa_0885, Clopa_3053.
3) D-Glucose 1-phosphate <=> UDP-glucose. UTP + D-Glucose 1-phosphate <=> Diphosphate + UDP-glucose (R00289, EC 2.7.7.9). Catalysed by UTP--glucose-1-phosphate uridylyltransferase: Clopa_0875, Clopa_0882, Clopa_0918, Clopa_3051.

Reaction sequence 3
1) D-Fructose 6-phosphate <=> D-Mannose 6-phosphate. D-Mannose 6-phosphate <=> D-Fructose 6-phosphate (R00772, EC 5.3.1.8). Catalysed by mannose-6-phosphate isomerase: Clopa_3443.
2) D-Mannose 6-phosphate <=> D-Mannose 1-phosphate (R01818, EC 5.4.2.8). Catalysed by mannose-1-phosphate guanylyltransferase / phosphomannomutase: Clopa_0264.
3) D-Mannose 1-phosphate <=> GDP-mannose. GTP + D-Mannose 1-phosphate <=> Diphosphate + GDP-mannose (R00885, EC 2.7.7.13). Catalysed by mannose-1-phosphate guanylyltransferase: Clopa_3785; mannose-1-phosphate guanylyltransferase: Clopa_0848, Clopa_4412; mannose-1-phosphate guanylyltransferase / phosphomannomutase: Clopa_0264.

Reaction sequence 4
1) alpha-D-Galactose => alpha-D-Galactose 1-phosphate. ATP + alpha-D-Galactose <=> ADP + alpha-D-Galactose 1-phosphate (R01092, EC 2.7.1.6). Catalysed by galactokinase: Clopa_0706.
2) alpha-D-Galactose 1-phosphate <=> UDP-alpha-D-galactose. UDP-glucose + alpha-D-Galactose 1-phosphate <=> D-Glucose 1-phosphate + UDP-alpha-D-galactose (R00955, EC 2.7.7.12). Catalysed by UDPglucose--hexose-1-phosphate uridylyltransferase: Clopa_0702, Clopa_4335.

Further reactions
* UDP-glucose => UDP-glucuronate. UDP-glucose + H2O + 2 NAD+ <=> UDP-glucuronate + 2 NADH + 2 H+ (R00286, EC 1.1.1.22). Catalysed by UDPglucose 6-dehydrogenase: Clopa_0443, Clopa_0855.
* UDP-glucose <=> UDP-alpha-D-galactose (R00291, EC 5.1.3.2). Catalysed by UDP-glucose 4-epimerase: Clopa_0707, Clopa_0830, Clopa_4076.
* D-Glucosamine 6-phosphate => D-Fructose 6-phosphate. D-Glucosamine 6-phosphate + H2O <=> D-Fructose 6-phosphate + Ammonia (R00765, EC 3.5.99.6). Catalysed by glucosamine-6-phosphate deaminase: Clopa_0656.
* UDP-N-acetyl-alpha-D-glucosamine <=> UDP-N-acetyl-D-mannosamine (R00420, EC 5.1.3.14). Catalysed by UDP-N-acetylglucosamine 2-epimerase (non-hydrolysing): Clopa_4388.
* N-Acetyl-D-glucosamine => N-Acetyl-D-glucosamine 6-phosphate. Protein N(pi)-phospho-L-histidine + N-Acetyl-D-glucosamine <=> Protein histidine + N-Acetyl-D-glucosamine 6-phosphate (R05199, EC 2.7.1.193). Catalysed by sugar PTS system EIIA component: Clopa_0195, Clopa_2088, Clopa_3914, Clopa_3915.
* N-Acetylmuramate => N-Acetylmuramic acid 6-phosphate. N-Acetylmuramate + Protein N(pi)-phospho-L-histidine <=> N-Acetylmuramic acid 6-phosphate + Protein histidine (R08559, EC 2.7.1.192). Catalysed by sugar PTS system EIIA component: Clopa_0195, Clopa_2088, Clopa_3914, Clopa_3915.
* alpha-D-Glucose 6-phosphate <=> beta-D-Fructose 6-phosphate (R02740, EC 5.3.1.9). Catalysed by glucose-6-phosphate isomerase: Clopa_1401, Clopa_4421.
* alpha-D-Glucose 6-phosphate <=> D-Fructose 6-phosphate (R13199, EC 5.3.1.9). Catalysed by glucose-6-phosphate isomerase: Clopa_1401, Clopa_4421.
* D-Glucose 1-phosphate <=> ADP-glucose. ATP + D-Glucose 1-phosphate <=> Diphosphate + ADP-glucose (R00948, EC 2.7.7.27). Catalysed by glucose-1-phosphate adenylyltransferase: Clopa_2381, Clopa_2382.
* D-Glucose 1-phosphate <=> CDP-glucose. CTP + D-Glucose 1-phosphate <=> Diphosphate + CDP-glucose (R00956, EC 2.7.7.33). Catalysed by glucose-1-phosphate cytidylyltransferase: Clopa_3076.
* D-Glucose 1-phosphate => dTDP-glucose. dTTP + D-Glucose 1-phosphate <=> Diphosphate + dTDP-glucose (R02328, EC 2.7.7.24). Catalysed by glucose-1-phosphate thymidylyltransferase: Clopa_0872, Clopa_3049.
* UDP-glucose => UDP-6-sulfoquinovose. UDP-glucose + Sulfite <=> UDP-6-sulfoquinovose + H2O (R05775, EC 3.13.1.1). Catalysed by UDP-sulfoquinovose synthase: Clopa_0781.
* D-Mannose => D-Mannose 6-phosphate. Protein N(pi)-phospho-L-histidine + D-Mannose <=> Protein histidine + D-Mannose 6-phosphate (R02630, EC 2.7.1.191). Catalysed by mannose PTS system EIIA component: Clopa_4461; mannose PTS system EIIAB component: Clopa_4460; mannose PTS system EIIC component: Clopa_3910, Clopa_4459; mannose PTS system EIID component: Clopa_3909, Clopa_3922, Clopa_4458.
* D-Fructose => D-Fructose 6-phosphate. ATP + D-Fructose <=> ADP + D-Fructose 6-phosphate (R00760, EC 2.7.1.4). Catalysed by fructokinase: Clopa_4072.
* D-Glucose => alpha-D-Glucose 6-phosphate. Protein N(pi)-phospho-L-histidine + D-Glucose <=> Protein histidine + alpha-D-Glucose 6-phosphate (R02738, EC 2.7.1.199). Catalysed by sugar PTS system EIIA component: Clopa_0195, Clopa_2088, Clopa_3914, Clopa_3915; glucose PTS system EIICBA or EIICB component: Clopa_2997.
* D-Galactosamine => D-Galactosamine 6-phosphate. D-Galactosamine + Protein N(pi)-phospho-L-histidine <=> D-Galactosamine 6-phosphate + Protein histidine (R08367, EC 2.7.1.-). Catalysed by galactosamine PTS system EIIB component: Clopa_3912.

The pathway described above: Amino sugar and nucleotide sugar metabolism - Clostridium pasteurianum BC1
KEGG pathway cpas00520
Class: Metabolism > Glycan biosynthesis and metabolism

Modules complete in this genome
* UDP-Glc biosynthesis, Glc => UDP-Glc (M00549)
* UDP-Gal biosynthesis, Gal => UDP-Gal (M00554)
* UDP-GlcNAc biosynthesis, prokaryotes, Fru-6P => UDP-GlcNAc (M00909)
* UDP-MurNAc biosynthesis, Fru-6P => UDP-MurNAc (M00995)
* GDP-Man biosynthesis, Fru-6P => GDP-Man (M01000)
